One subsystem of 84110.0 (lanl/friendlyNets), a genome-scale metabolic model of Slackia heliotrinireducens: 13 reactions and 14 genes.
The model file names no subsystems; reactions are grouped by the subsystem or pathway that their identifiers have in BiGG, VMH, KEGG or MetaCyc, so a group may be only a fragment of its pathway.

1. L-Tyrosine:2-oxoglutarate aminotransferase, EC 2.6.1.1, 2.6.1.5, 2.6.1.57
   2-Oxoglutarate + L-Tyrosine <-> L-Glutamate + p-hydroxyphenylpyruvate  (cytosol)
   Genes: (VEG99128.1 and VEH01009.1) or VEG98690.1 or VEH03297.1 or VEG98690.1 or VEH03297.1 or VEG98746.1 or VEG99126.1 or VEH03493.1 or VEH03297.1 or VEG99627.1 or VEG99523.1 or VEH01626.1 or VEG98690.1

2. rxn03394, EC 1.14.13.-
   2-Octaprenylphenol + NADPH + O2 + H+ -> 2-Octaprenyl-6-hydroxyphenol + H2O + NADP  (cytosol)
   Genes: VEH01540.1

3. chorismate pyruvate-lyase (4-hydroxybenzoate-forming), EC 4.1.3.40
   Chorismate -> 4-Hydroxybenzoate + Pyruvate  (cytosol)

4. all-trans-octaprenyl-diphosphate:4-hydroxybenzoate 3-octaprenyltransferase, EC 2.5.1.-, 2.5.1.39
   4-Hydroxybenzoate + Farnesylfarnesylgeraniol -> 3-Octaprenyl-4-hydroxybenzoate + PPi + H+  (cytosol)

5. Chorismate hydroxymutase, EC 5.4.4.2, 5.4.99.6
   Chorismate -> Isochorismate  (cytosol)

6. 2-succinyl-5-enolpyruvyl-6-hydroxy-3-cyclohexene-1-carboxylate synthase, EC 2.2.1.9
   Isochorismate + 2-Oxoglutarate + H+ -> CO2 + 2-Succinyl-5-enolpyruvyl-6-hydroxy-3-cyclohexene-1-carboxylate  (cytosol)

7. 2-succinyl-6-hydroxy-2,4-cyclohexadiene-1-carboxylate synthase, EC 4.2.99.20
   2-Succinyl-5-enolpyruvyl-6-hydroxy-3-cyclohexene-1-carboxylate -> SHCHC + Pyruvate  (cytosol)

8. (1R,6R)-6-hydroxy-2-succinylcyclohexa-2,4-diene-1-carboxylate hydrolyase (2-succinylbenzoate-forming), EC 4.2.1.113
   SHCHC -> H2O + Succinylbenzoate  (cytosol)

9. O-Succinylbenzoate:CoA ligase (AMP-forming), EC 6.2.1.26
   Succinylbenzoate + ATP + CoA -> PPi + AMP + H+ + Succinylbenzoyl-CoA  (cytosol)
   Genes: VEG98913.1

10. 4-(2-carboxyphenyl)-4-oxobutanoyl-CoA dehydratase (cyclizing), EC 4.1.3.36
   H+ + Succinylbenzoyl-CoA -> 1,4-Dihydroxy-2-naphthoyl-CoA + H2O  (cytosol)
   Genes: VEG98914.1

11. rxn03396, EC 1.14.13.-
   2-Octaprenyl-6-methoxyphenol + NADPH + O2 -> H2O + NADP + H+ + 2-Octaprenyl-6-methoxy-1,4-benzoquinone  (cytosol)

12. rxn03397_c0, EC 2.1.1.201
   2-Octaprenyl-6-methoxy-1,4-benzoquinone + S-Adenosyl-L-methionine -> 2-Octaprenyl-3-methyl-6-methoxy-1,4-benzoquinone + S-Adenosyl-homocysteine + H+  (cytosol)
   Genes: VEG98659.1

13. 2-Octaprenyl-3-methyl-6-methoxy-1,4-benzoquinone ,NADPH2:oxygen oxidoreductase, EC 1.14.13.-
   NADPH + O2 + H+ + 2-Octaprenyl-3-methyl-6-methoxy-1,4-benzoquinone -> 2-Octaprenyl-3-methyl-5-hydroxy-6-methoxy-1,4-benzoquinone + H2O + NADP  (cytosol)

Genes: VEG98659.1, VEG99128.1, VEH01009.1, VEG98690.1, VEH03297.1, VEG98746.1, VEG99126.1, VEH03493.1, VEG99627.1, VEG99523.1, VEH01626.1, VEG98914.1, VEH01540.1, VEG98913.1

Subsystem: Ubiquinone and other terpenoid-quinone biosynthesis